One subsystem of ModelinRefCondition_lac_D (SystemsBioinformatics/cbmpy), a genome-scale metabolic model of an organism or community that the file does not name: 10 reactions.
The model file names no subsystems; reactions are grouped by the subsystem or pathway that their identifiers have in BiGG, VMH, KEGG or MetaCyc, so a group may be only a fragment of its pathway.

reaction | equation | compartment | EC | gene rule | PMID
Imidazole acetaldeyde dehydrogenase | NAD+ + H2O + Imidazole-4-acetaldehyde → 2 H+ + NADH + Imidazole-4-acetate | cytosol | 1.2.1.3 | - | -
phosphoribosylpyrophosphate synthetase | ATP + alpha-D-Ribose 5-phosphate ⇌ H+ + AMP + 5-Phospho-alpha-D-ribose 1-diphosphate | cytosol | 2.7.6.1 | - | -
ATP phosphoribosyltransferase | ATP + 5-Phospho-alpha-D-ribose 1-diphosphate → Diphosphate + 1-(5-Phosphoribosyl)-ATP | cytosol | 2.4.2.17 | - | -
phosphoribosyl-ATP pyrophosphatase | H2O + 1-(5-Phosphoribosyl)-ATP → H+ + Diphosphate + 1-(5-Phosphoribosyl)-AMP | cytosol | 3.6.1.31 | - | -
phosphoribosyl-AMP cyclohydrolase | H2O + 1-(5-Phosphoribosyl)-AMP → 1-(5-Phosphoribosyl)-5-[(5-phosphoribosylamino)methylideneamino]imidazole-4-carboxamide | cytosol | 3.5.4.19 | - | -
Imidazole-glycerol-3-phosphate synthase | L-Glutamine + 5-[(5-phospho-1-deoxyribulos-1-ylamino)methylideneamino]-1-(5-phosphoribosyl)imidazole-4-carboxamide → H+ + L-Glutamate + 5-Amino-1-(5-Phospho-D-ribosyl)imidazole-4-carboxamide + D-erythro-1-(Imidazol-4-yl)glycerol 3-phosphate | cytosol | 2.4.2.-, 4.1.3.-, 4.3.2. | - | -
imidazoleglycerol-phosphate dehydratase | D-erythro-1-(Imidazol-4-yl)glycerol 3-phosphate → H2O + 3-(Imidazol-4-yl)-2-oxopropyl phosphate | cytosol | 4.2.1.19 | - | -
histidinol-phosphate transaminase | L-Glutamate + 3-(Imidazol-4-yl)-2-oxopropyl phosphate → 2-Oxoglutarate + L-Histidinol phosphate | cytosol | 2.6.1.9 | - | -
histidinol-phosphatase | H2O + L-Histidinol phosphate → Phosphate + L-Histidinol | cytosol | 3.1.3.15 | - | -
histidinol dehydrogenase | 2 NAD+ + H2O + L-Histidinol → 3 H+ + 2 NADH + L-Histidine | cytosol | 1.1.1.23 | - | -

Subsystem: Histidine metabolism